One subsystem of sf301 (PaulineGHG/aucomana), a genome-scale metabolic model of an organism or community that the file does not name: 5 reactions and 9 genes.

1. 2-aceto-2-hydroxy-butyrate synthase
   H+ + pyruvate + 2-oxobutanoate → (S)-2-aceto-2-hydroxybutanoate + CO2  (cytosol)
   Genes: (SF3791) or (SF3844) or (SF0072) or (SF0073) or (SF3790) or (SF3843)

2. branched-chain amino-acid aminotransferase
   L-isoleucine + 2-oxoglutarate ⇌ L-glutamate + (3S)-3-methyl-2-oxopentanoate  (cytosol)
   Genes: SF3845

3. 2,3-Dihydroxy-3-methylvalerate dehydratase
   (R)-2,3-dihydroxy-3-methylpentanoate → H2O + (3S)-3-methyl-2-oxopentanoate  (cytosol)
   Genes: SF3846

4. isopropylmalate isomerase subunit
   (R)-citramalate ⇌ citraconate + H2O  (cytosol)
   Genes: SF0066

5. isopropylmalate isomerase subunit
   citraconate + H2O → (2R,3S)-3-methylmalate  (cytosol)
   Genes: SF0066

Genes: SF3791, SF3844, SF0072, SF0073, SF3790, SF3843, SF3845, SF3846, SF0066

Subsystem: L-isoleucine biosynthesis II